One subsystem of Lactobacillus plantarum strain Nizo2029 (Tjmoutinho/Lactobacillus), a genome-scale metabolic model of Lactiplantibacillus plantarum: 4 reactions and 4 genes.
The model file names no subsystems; reactions are grouped by the subsystem or pathway that their identifiers have in BiGG, VMH, KEGG or MetaCyc, so a group may be only a fragment of its pathway.

1. N-Acetyl-beta-alanine amidohydrolase, EC 3.5.1.21
   H2O + N-Acetyl-beta-alanine <-> Acetate + beta-Alanine  (cytosol)
   Genes: 1590_._231_._peg_._855

2. 3-aminopropanal:NAD+ oxidoreductase, EC 1.2.1.-, 1.2.1.19, 1.2.1.3
   NADH + 2 H+ + beta-Alanine <-> H2O + NAD + 3-Aminopropanal  (cytosol)
   Genes: 1590_._231_._peg_._2925

3. beta-alanyl-CoA ammonia-lyase (acryloyl-CoA-forming), EC 4.3.1.6
   beta-Alanyl-CoA <-> NH3 + Acrylyl-CoA  (cytosol)
   Genes: 1590_._231_._peg_._3148

4. L-aspartate 1-carboxy-lyase (beta-alanine-forming), EC 4.1.1.11, 4.1.1.15
   L-Aspartate + H+ -> CO2 + beta-Alanine  (cytosol)
   Genes: 1590_._231_._peg_._3068

Subsystem: beta-Alanine metabolism